Cyclic nucleotide metabolism in an organism or community that the file does not name
Subsystem of tarmodelcandida (hongzhonglu/AlphaGEM), a genome-scale metabolic model of an organism or community that the file does not name. It holds 3 reactions and 1 gene.

1. ADP-ribose 2,3-cyclic phosphodiesterase, EC 3.1.4.37
   2',3'-cyclic AMP + H2O → adenosine 2'-phosphate + H+  (cytosol)
   Genes: Q59PZ7
   Evidence: PMID 10734185
   MetaNetX MNXR117324
   Note: model.S(601,134) curated (PR #222)

2. cyclic phosphodiesterase, EC 3.1.4.37
   H2O + 2',3'-cyclic UMP → H+ + uridine 2'-phosphate  (cytosol)
   Genes: Q59PZ7
   MetaNetX MNXR117327
   Note: added after the Biolog update (PR #149); rhea:37239;2',3'-cyclic UMP_P Source

3. cyclic phosphodiesterase, EC 3.1.4.37
   H2O + 2',3'-cyclic CMP → H+ + cytidine 2'-phosphate  (cytosol)
   Genes: Q59PZ7
   MetaNetX MNXR117326
   Note: added after the Biolog update (PR #149); rhea:41956;cytidine 2'-phosphate_P Source